# De Novo Triacylglycerol Biosynthesis TG(18:0/18:1(9Z)/18:3(6Z,9Z,12Z)) (SMP0074596, PW075612)

Organism: Bos taurus
Category: Metabolic

## Description
A triglyceride (TG, triacylglycerol, TAG, or triacylglyceride) is an ester derived from glycerol and three fatty acids. Triglycerides are the main constituents of body fat in humans and other animals, as well as vegetable fat. They are also present in the blood to enable the bidirectional transference of adipose fat and blood glucose from the liver, and are a major component of human skin oils (Wikipedia). De novo biosynthesis of triglycerides is also known as the phosphatidic acid pathway, and it is mainly associated with the liver and adipose tissue. All membrane-localized enzymes are coloured dark green in the image. First, dihydroxyacetone phosphate (or glycerone phosphate) from glycolysis is used by the cytosolic enzyme glycerol-3-phosphate dehydrogenase [NAD(+)] to synthesize sn-glycerol 3-phosphate. Second, the mitochondrial outer membrane enzyme glycerol-3-phosphate acyltransferase esterifies an acyl-group to the sn-1 position of sn-glycerol 3-phosphate to form 1-acyl-sn-glycerol 3-phosphate (lysophosphatidic acid or LPA). The next three steps are localized to the endoplasmic reticulum membrane. The enzyme 1-acyl-sn-glycerol-3-phosphate acyltransferase converts LPA into phosphatidic acid (1,2-diacyl-sn-glycerol 3-phosphate) by esterifying an acyl-group to the sn-2 position of the glycerol backbone. Next, magnesium-dependent phosphatidate phosphatase catalyzes the conversion of phosphatidic acid into diacylglycerol. Last, the enzyme diacylglycerol O-acyltransferase synthesizes triacylglycerol from diacylglycerol and a fatty acyl-CoA.

## Proteins
Glycerol-3-phosphate dehydrogenase [NAD(+)], cytoplasmic (GPD1, Q5EA88); Dihydroxyacetone phosphate acyltransferase (GNPAT, A4IF87); Lipin 1 (LPIN1, E1BPE8); Diacylglycerol O-acyltransferase 1 (DGAT1, Q8MK44); 1-acyl-sn-glycerol-3-phosphate acyltransferase alpha (AGPAT1, Q95JH2)

## Metabolites
Coenzyme A; DG(18:0/18:1(9Z)/0:0); Dihydroxyacetone phosphate; Glycerol 3-phosphate; Hydrogen Ion; LPA(18:0/0:0); NAD; NADH; Oleoyl-CoA; PA(18:0/18:1(9Z)); Phosphate; Stearoyl-CoA; TG(18:0/18:1(9Z)/18:3(6Z,9Z,12Z)); Water; gamma-Linolenoyl-CoA

## Steps
1. NADH + Dihydroxyacetone phosphate + Hydrogen Ion => NAD + Glycerol 3-phosphate; catalyst: Glycerol-3-phosphate dehydrogenase [NAD(+)], cytoplasmic (GPD1)
2. Stearoyl-CoA + Glycerol 3-phosphate => Coenzyme A + LPA(18:0/0:0); catalyst: Dihydroxyacetone phosphate acyltransferase (GNPAT)
3. Transport: LPA(18:0/0:0) [Mitochondrial Outer Membrane] => LPA(18:0/0:0) [Endoplasmic Reticulum Membrane]
4. LPA(18:0/0:0) + Oleoyl-CoA => Coenzyme A + PA(18:0/18:1(9Z)); catalyst: 1-acyl-sn-glycerol-3-phosphate acyltransferase alpha (AGPAT1)
5. Water + PA(18:0/18:1(9Z)) => DG(18:0/18:1(9Z)/0:0) + Phosphate; catalyst: Lipin 1 (LPIN1)
6. DG(18:0/18:1(9Z)/0:0) + gamma-Linolenoyl-CoA => Coenzyme A + TG(18:0/18:1(9Z)/18:3(6Z,9Z,12Z)); catalyst: Diacylglycerol O-acyltransferase 1 (DGAT1)

## Linked pathways
Glycolysis via Dihydroxyacetone phosphate